One subsystem of Male whole body metabolic reconstruction, Harvetta. (Digital-Metabolic-Twin-Centre/gpuGEM), a genome-scale metabolic model of Homo sapiens: 280 reactions and 100 genes (part 29 of 58).

134. ATP Synthase (Four Protons for One ATP), EC 3.6.3.14
   ADP [mitochondrion] + Phosphate [mitochondrion] + 4 Hydrogen Ion [compartment i] → Water [mitochondrion] + 3 Hydrogen Ion [mitochondrion] + Adenosine triphosphate [mitochondrion]
   Genes: ((ATP5F1D and ATP5F1A and ATP5F1B and ATP5F1C and ATP5F1E) or (ATP5F1A and ATP5F1D and ATP5F1E and ATP5F1B and ATP5F1C) or (ATP5F1D and ATP5F1C and ATP5F1A and ATP5F1E and ATP5F1B) or (ATP5F1A and ATP5F1D and ATP5F1B and ATP5F1C and ATP5F1E) or (ATP5F1D and ATP5F1A and ATP5F1E and ATP5F1B and ATP5F1C) or (ATP5F1D and ATP5F1A and ATP5F1B and ATP5F1C and ATP5F1E) or (ATP5F1D and ATP5F1A and ATP5F1E and ATP5F1B and ATP5F1C) or (ATP5F1D and ATP5F1A and ATP5F1C and ATP5F1B and ATP5F1E) or (ATP5F1A and ATP5F1C and ATP5F1D and ATP5F1B and ATP5F1E) or (ATP5F1D and ATP5F1A and ATP5F1B and ATP5F1C and ATP5F1E) or (ATP5F1D and ATP5F1E and ATP5F1B and ATP5F1C and ATP5F1A) or (ATP5F1D and ATP5F1B and ATP5F1C and ATP5F1A and ATP5F1E) or (ATP5F1D and ATP5F1C and ATP5F1B and ATP5F1A and ATP5F1E) or (ATP5F1C and ATP5F1D and ATP5F1E and ATP5F1B and ATP5F1A) or (ATP5F1D and ATP5F1A and ATP5F1C and ATP5F1E and ATP5F1B) or (ATP5F1D and ATP5F1A and ATP5F1E and ATP5F1B and ATP5F1C) or (ATP5F1D and ATP5F1C and ATP5F1A and ATP5F1B and ATP5F1E) or (ATP5F1D and ATP5F1B and ATP5F1C and ATP5F1A and ATP5F1E) or (ATP5F1C and ATP5F1D and ATP5F1B and ATP5F1A and ATP5F1E) or (ATP5F1D and ATP5F1E and ATP5F1B and ATP5F1C and ATP5F1A) or (ATP5F1C and ATP5F1D and ATP5F1A and ATP5F1B and ATP5F1E) or (ATP5F1D and ATP5F1C and ATP5F1E and ATP5F1B and ATP5F1A) or (ATP5F1A and ATP5F1C and ATP5F1D and ATP5F1E and ATP5F1B) or (ATP5F1C and ATP5F1D and ATP5F1A and ATP5F1E and ATP5F1B)) and ((ATP5MG and NSF and ATP5PD and ATP5MF and ATP5PF and ATP5MC1 and ATP5ME and ATP5PB) or (ATP5MC3 and NSF and ATP5PB and ATP5PD and ATP5ME and ATP5MG and ATP5MF and ATP5PF) or (NSF and ATP5PB and ATP5PD and ATP5ME and ATP5MG and ATP5MC2 and ATP5MF and ATP5PF) or (ATP5MG and NSF and ATP5PD and ATP5PF and ATP5MF and ATP5MC3 and ATP5ME and ATP5PB) or (NSF and ATP5PB and ATP5PD and ATP5MC1 and ATP5ME and ATP5MG and ATP5MF and ATP5PF) or (ATP5MC3 and NSF and ATP5MF and ATP5PB and ATP5PD and ATP5ME and ATP5MG and ATP5PF) or (ATP5MG and NSF and ATP5PD and ATP5MF and ATP5PF and ATP5PB and ATP5MC3 and ATP5ME) or (ATP5MC3 and ATP5MG and NSF and ATP5PD and ATP5PB and ATP5MF and ATP5PF and ATP5ME) or (ATP5MG and NSF and ATP5PD and ATP5PB and ATP5PF and ATP5MF and ATP5MC3 and ATP5ME) or (NSF and ATP5MF and ATP5PD and ATP5PF and ATP5MC1 and ATP5ME and ATP5PB and ATP5MG) or (ATP5MG and ATP5MC2 and NSF and ATP5PD and ATP5PF and ATP5MF and ATP5ME and ATP5PB) or (ATP5MG and NSF and ATP5PD and ATP5MF and ATP5PB and ATP5PF and ATP5MC3 and ATP5ME) or (ATP5MG and NSF and ATP5MC1 and ATP5MF and ATP5PB and ATP5PD and ATP5PF and ATP5ME) or (ATP5MG and NSF and ATP5PD and ATP5MF and ATP5MC3 and ATP5PF and ATP5ME and ATP5PB) or (NSF and ATP5PD and ATP5ME and ATP5PB and ATP5MG and ATP5MF and ATP5PF and ATP5MC3) or (NSF and ATP5MF and ATP5PB and ATP5PD and ATP5MC1 and ATP5ME and ATP5MG and ATP5PF) or (ATP5MG and NSF and ATP5MC1 and ATP5PD and ATP5MF and ATP5PF and ATP5ME and ATP5PB) or (NSF and ATP5PD and ATP5ME and ATP5PB and ATP5MG and ATP5PF and ATP5MC3 and ATP5MF) or (NSF and ATP5MF and ATP5PD and ATP5ME and ATP5PB and ATP5MG and ATP5MC3 and ATP5PF) or (ATP5MG and ATP5MC2 and NSF and ATP5PD and ATP5MF and ATP5PB and ATP5PF and ATP5ME) or (NSF and ATP5PD and ATP5PF and ATP5ME and ATP5PB and ATP5MG and ATP5MC3 and ATP5MF) or (NSF and ATP5PF and ATP5PB and ATP5PD and ATP5ME and ATP5MG and ATP5MC2 and ATP5MF) or (ATP5MG and ATP5MC2 and NSF and ATP5PD and ATP5MF and ATP5PF and ATP5ME and ATP5PB) or (ATP5MC3 and NSF and ATP5PB and ATP5PD and ATP5ME and ATP5MG and ATP5MF and ATP5PF) or (ATP5MG and NSF and ATP5PD and ATP5PB and ATP5PF and ATP5MF and ATP5MC3 and ATP5ME) or (NSF and ATP5MF and ATP5PB and ATP5PD and ATP5ME and ATP5MG and ATP5MC2 and ATP5PF) or (NSF and ATP5PD and ATP5MC1 and ATP5ME and ATP5PB and ATP5MG and ATP5MF and ATP5PF) or (ATP5MC3 and ATP5MG and NSF and ATP5PD and ATP5MF and ATP5PB and ATP5PF and ATP5ME) or (ATP5MG and NSF and ATP5MC1 and ATP5MF and ATP5PD and ATP5PF and ATP5ME and ATP5PB) or (NSF and ATP5PB and ATP5PF and ATP5PD and ATP5MC1 and ATP5ME and ATP5MG and ATP5MF) or (NSF and ATP5MF and ATP5PB and ATP5PD and ATP5ME and ATP5MC3 and ATP5MG and ATP5PF) or (ATP5MG and ATP5MC2 and NSF and ATP5PD and ATP5MF and ATP5PB and ATP5PF and ATP5ME) or (ATP5MG and NSF and ATP5MC1 and ATP5PB and ATP5PD and ATP5MF and ATP5PF and ATP5ME) or (ATP5MG and NSF and ATP5PD and ATP5MC2 and ATP5PB and ATP5PF and ATP5MF and ATP5ME) or (ATP5MG and NSF and ATP5MC1 and ATP5PD and ATP5MF and ATP5PF and ATP5ME and ATP5PB) or (NSF and ATP5PD and ATP5ME and ATP5MC3 and ATP5PB and ATP5MG and ATP5MF and ATP5PF) or (ATP5MC2 and NSF and ATP5MF and ATP5PB and ATP5PD and ATP5ME and ATP5MG and ATP5PF) or (NSF and ATP5MF and ATP5PB and ATP5PD and ATP5ME and ATP5MG and ATP5MC3 and ATP5PF) or (ATP5MC3 and ATP5MG and NSF and ATP5PD and ATP5MF and ATP5PF and ATP5PB and ATP5ME) or (NSF and ATP5PB and ATP5PD and ATP5PF and ATP5ME and ATP5MG and ATP5MC3 and ATP5MF) or (ATP5MG and NSF and ATP5PD and ATP5PF and ATP5PB and ATP5MF and ATP5MC3 and ATP5ME) or (NSF and ATP5PB and ATP5PF and ATP5PD and ATP5ME and ATP5MC3 and ATP5MG and ATP5MF) or (NSF and ATP5PB and ATP5PD and ATP5ME and ATP5MC3 and ATP5MG and ATP5MF and ATP5PF) or (NSF and ATP5PF and ATP5PD and ATP5MC1 and ATP5ME and ATP5PB and ATP5MG and ATP5MF) or (ATP5MG and NSF and ATP5MC1 and ATP5PD and ATP5PB and ATP5PF and ATP5MF and ATP5ME) or (ATP5MG and NSF and ATP5PD and ATP5PB and ATP5PF and ATP5MF and ATP5MC1 and ATP5ME) or (ATP5MC3 and NSF and ATP5PB and ATP5PD and ATP5ME and ATP5MG and ATP5MF and ATP5PF) or (ATP5MG and NSF and ATP5PD and ATP5MF and ATP5PF and ATP5MC1 and ATP5ME and ATP5PB) or (ATP5MG and NSF and ATP5MC1 and ATP5PD and ATP5MF and ATP5PF and ATP5PB and ATP5ME) or (ATP5MG and NSF and ATP5PD and ATP5MF and ATP5PF and ATP5ME and ATP5MC3 and ATP5PB) or (ATP5MG and ATP5MC2 and NSF and ATP5PD and ATP5PB and ATP5PF and ATP5MF and ATP5ME) or (ATP5MG and ATP5MC2 and NSF and ATP5PD and ATP5PF and ATP5MF and ATP5PB and ATP5ME) or (ATP5MG and NSF and ATP5MC1 and ATP5PF and ATP5PB and ATP5PD and ATP5MF and ATP5ME) or (ATP5MG and NSF and ATP5MC1 and ATP5PD and ATP5PB and ATP5PF and ATP5MF and ATP5ME) or (ATP5MG and NSF and ATP5PD and ATP5MF and ATP5MC2 and ATP5PB and ATP5PF and ATP5ME) or (NSF and ATP5PB and ATP5PD and ATP5ME and ATP5MG and ATP5MF and ATP5PF and ATP5MC3) or (ATP5MG and NSF and ATP5MC1 and ATP5MF and ATP5PB and ATP5PD and ATP5PF and ATP5ME) or (ATP5MG and NSF and ATP5PD and ATP5PB and ATP5PF and ATP5MF and ATP5ME and ATP5MC3) or (ATP5MG and NSF and ATP5PD and ATP5MF and ATP5PF and ATP5PB and ATP5MC1 and ATP5ME) or (NSF and ATP5PB and ATP5PD and ATP5PF and ATP5ME and ATP5MG and ATP5MC2 and ATP5MF) or (ATP5MC3 and NSF and ATP5PB and ATP5PD and ATP5ME and ATP5MG and ATP5PF and ATP5MF) or (NSF and ATP5PD and ATP5ME and ATP5PB and ATP5MG and ATP5MC2 and ATP5MF and ATP5PF) or (ATP5MG and ATP5MC2 and NSF and ATP5PD and ATP5MF and ATP5PB and ATP5PF and ATP5ME) or (ATP5MC2 and NSF and ATP5MF and ATP5PD and ATP5ME and ATP5PB and ATP5MG and ATP5PF) or (ATP5MG and NSF and ATP5PD and ATP5MF and ATP5MC2 and ATP5PB and ATP5PF and ATP5ME) or (ATP5MG and NSF and ATP5PD and ATP5PB and ATP5MF and ATP5PF and ATP5MC1 and ATP5ME) or (ATP5MC3 and ATP5MG and NSF and ATP5PD and ATP5PB and ATP5MF and ATP5PF and ATP5ME) or (NSF and ATP5PF and ATP5PB and ATP5PD and ATP5ME and ATP5MG and ATP5MF and ATP5MC3) or (ATP5MC3 and NSF and ATP5PD and ATP5ME and ATP5PB and ATP5MG and ATP5MF and ATP5PF) or (ATP5MC2 and NSF and ATP5PB and ATP5PD and ATP5ME and ATP5MG and ATP5PF and ATP5MF) or (ATP5MG and NSF and ATP5PD and ATP5MF and ATP5PB and ATP5PF and ATP5MC1 and ATP5ME) or (NSF and ATP5PD and ATP5MC1 and ATP5ME and ATP5PB and ATP5MG and ATP5PF and ATP5MF) or (ATP5MC3 and NSF and ATP5MF and ATP5PB and ATP5PD and ATP5ME and ATP5MG and ATP5PF) or (ATP5MC2 and NSF and ATP5PB and ATP5PD and ATP5ME and ATP5MG and ATP5MF and ATP5PF) or (NSF and ATP5PB and ATP5PD and ATP5ME and ATP5MG and ATP5MF and ATP5PF and ATP5MC3) or (ATP5MG and NSF and ATP5PD and ATP5MF and ATP5PB and ATP5PF and ATP5ME and ATP5MC3) or (ATP5MC3 and NSF and ATP5PF and ATP5PD and ATP5ME and ATP5PB and ATP5MG and ATP5MF) or (ATP5MG and NSF and ATP5PD and ATP5PB and ATP5MF and ATP5PF and ATP5MC1 and ATP5ME) or (ATP5MG and NSF and ATP5PD and ATP5PF and ATP5MF and ATP5MC2 and ATP5PB and ATP5ME) or (ATP5MG and NSF and ATP5MC1 and ATP5PD and ATP5MF and ATP5PF and ATP5ME and ATP5PB) or (NSF and ATP5PB and ATP5PD and ATP5ME and ATP5MG and ATP5MC2 and ATP5MF and ATP5PF) or (NSF and ATP5MF and ATP5PF and ATP5PB and ATP5PD and ATP5MC1 and ATP5ME and ATP5MG) or (NSF and ATP5PF and ATP5PD and ATP5ME and ATP5PB and ATP5MG and ATP5MF and ATP5MC3) or (ATP5MC3 and NSF and ATP5MF and ATP5PB and ATP5PD and ATP5ME and ATP5MG and ATP5PF) or (ATP5MG and ATP5MC2 and NSF and ATP5PD and ATP5PF and ATP5MF and ATP5ME and ATP5PB) or (NSF and ATP5MF and ATP5PD and ATP5ME and ATP5PB and ATP5MG and ATP5PF and ATP5MC3) or (ATP5MG and NSF and ATP5PD and ATP5MF and ATP5PB and ATP5PF and ATP5MC3 and ATP5ME) or (ATP5MG and NSF and ATP5PD and ATP5MF and ATP5PB and ATP5PF and ATP5MC1 and ATP5ME) or (ATP5MG and ATP5MC2 and NSF and ATP5PD and ATP5PB and ATP5MF and ATP5PF and ATP5ME) or (ATP5MC3 and ATP5MG and NSF and ATP5PD and ATP5MF and ATP5PB and ATP5PF and ATP5ME) or (ATP5MG and NSF and ATP5PD and ATP5PF and ATP5MF and ATP5ME and ATP5MC3 and ATP5PB) or (ATP5MC2 and NSF and ATP5PD and ATP5PF and ATP5ME and ATP5PB and ATP5MG and ATP5MF) or (ATP5MC2 and NSF and ATP5MF and ATP5PB and ATP5PF and ATP5PD and ATP5ME and ATP5MG) or (ATP5MC3 and NSF and ATP5PD and ATP5ME and ATP5PB and ATP5MG and ATP5PF and ATP5MF) or (NSF and ATP5PF and ATP5PB and ATP5PD and ATP5ME and ATP5MC3 and ATP5MG and ATP5MF) or (NSF and ATP5PF and ATP5PD and ATP5ME and ATP5MC3 and ATP5PB and ATP5MG and ATP5MF) or (ATP5MG and NSF and ATP5PD and ATP5MF and ATP5MC3 and ATP5PF and ATP5ME and ATP5PB) or (ATP5MG and NSF and ATP5MC1 and ATP5PF and ATP5PD and ATP5MF and ATP5ME and ATP5PB) or (ATP5MG and NSF and ATP5PD and ATP5PB and ATP5MF and ATP5MC1 and ATP5PF and ATP5ME) or (ATP5MG and NSF and ATP5PD and ATP5PF and ATP5MF and ATP5ME and ATP5MC3 and ATP5PB) or (ATP5MC3 and ATP5MG and NSF and ATP5PD and ATP5MF and ATP5PB and ATP5PF and ATP5ME) or (ATP5MG and NSF and ATP5MC1 and ATP5PB and ATP5PD and ATP5MF and ATP5PF and ATP5ME) or (ATP5MG and NSF and ATP5PD and ATP5MF and ATP5PB and ATP5MC1 and ATP5PF and ATP5ME) or (NSF and ATP5MF and ATP5PD and ATP5ME and ATP5PB and ATP5MG and ATP5PF and ATP5MC3) or (NSF and ATP5PB and ATP5PD and ATP5ME and ATP5MG and ATP5MC3 and ATP5MF and ATP5PF) or (ATP5MG and ATP5MC2 and NSF and ATP5PD and ATP5MF and ATP5PF and ATP5ME and ATP5PB) or (ATP5MG and NSF and ATP5PD and ATP5PB and ATP5PF and ATP5MF and ATP5ME and ATP5MC3) or (ATP5MC3 and NSF and ATP5MF and ATP5PF and ATP5PD and ATP5ME and ATP5PB and ATP5MG) or (NSF and ATP5PB and ATP5PF and ATP5PD and ATP5ME and ATP5MG and ATP5MC3 and ATP5MF) or (ATP5MG and NSF and ATP5PD and ATP5MF and ATP5PF and ATP5MC3 and ATP5ME and ATP5PB) or (ATP5MC3 and ATP5MG and NSF and ATP5PD and ATP5PB and ATP5MF and ATP5PF and ATP5ME) or (ATP5MG and NSF and ATP5MC1 and ATP5PD and ATP5PF and ATP5MF and ATP5ME and ATP5PB) or (NSF and ATP5MF and ATP5PB and ATP5PD and ATP5ME and ATP5MG and ATP5MC3 and ATP5PF) or (ATP5MG and NSF and ATP5PD and ATP5PB and ATP5MF and ATP5MC3 and ATP5PF and ATP5ME) or (ATP5MG and NSF and ATP5PD and ATP5MF and ATP5PF and ATP5MC3 and ATP5ME and ATP5PB) or (ATP5MG and NSF and ATP5MC1 and ATP5PF and ATP5MF and ATP5PD and ATP5ME and ATP5PB) or (ATP5MC2 and NSF and ATP5PB and ATP5PD and ATP5ME and ATP5MG and ATP5MF and ATP5PF) or (ATP5MG and ATP5MC2 and NSF and ATP5PD and ATP5MF and ATP5PB and ATP5PF and ATP5ME) or (NSF and ATP5PB and ATP5PD and ATP5ME and ATP5MG and ATP5MC2 and ATP5MF and ATP5PF) or (NSF and ATP5PB and ATP5PD and ATP5ME and ATP5MC3 and ATP5MG and ATP5PF and ATP5MF) or (ATP5MG and NSF and ATP5PD and ATP5MF and ATP5PF and ATP5MC1 and ATP5ME and ATP5PB) or (ATP5MG and NSF and ATP5PD and ATP5MF and ATP5PF and ATP5ME and ATP5MC3 and ATP5PB) or (ATP5MG and NSF and ATP5PD and ATP5MF and ATP5MC2 and ATP5PB and ATP5PF and ATP5ME) or (NSF and ATP5PB and ATP5PD and ATP5ME and ATP5MC3 and ATP5MG and ATP5MF and ATP5PF) or (ATP5MG and NSF and ATP5PD and ATP5PB and ATP5PF and ATP5MF and ATP5ME and ATP5MC3) or (ATP5MG and NSF and ATP5MC1 and ATP5PD and ATP5MF and ATP5PB and ATP5PF and ATP5ME) or (ATP5MG and NSF and ATP5PD and ATP5MF and ATP5PF and ATP5ME and ATP5MC3 and ATP5PB) or (ATP5MG and NSF and ATP5PD and ATP5MF and ATP5PB and ATP5MC2 and ATP5PF and ATP5ME) or (NSF and ATP5PD and ATP5MC1 and ATP5ME and ATP5PB and ATP5MG and ATP5MF and ATP5PF) or (ATP5MG and ATP5MC2 and NSF and ATP5PD and ATP5PB and ATP5MF and ATP5PF and ATP5ME) or (ATP5MC3 and NSF and ATP5PB and ATP5PD and ATP5PF and ATP5ME and ATP5MG and ATP5MF) or (NSF and ATP5MF and ATP5PB and ATP5PD and ATP5ME and ATP5MC3 and ATP5MG and ATP5PF) or (NSF and ATP5PD and ATP5MC1 and ATP5ME and ATP5PB and ATP5MG and ATP5MF and ATP5PF) or (NSF and ATP5MF and ATP5PB and ATP5PD and ATP5MC1 and ATP5ME and ATP5MG and ATP5PF) or (ATP5MG and NSF and ATP5MC1 and ATP5PD and ATP5MF and ATP5PB and ATP5PF and ATP5ME) or (ATP5MG and NSF and ATP5MC1 and ATP5PD and ATP5PB and ATP5PF and ATP5MF and ATP5ME) or (ATP5MC3 and NSF and ATP5MF and ATP5PF and ATP5PB and ATP5PD and ATP5ME and ATP5MG) or (ATP5MG and NSF and ATP5PD and ATP5MF and ATP5PF and ATP5ME and ATP5MC3 and ATP5PB) or (ATP5MG and NSF and ATP5MC1 and ATP5PD and ATP5PB and ATP5MF and ATP5PF and ATP5ME) or (ATP5MG and NSF and ATP5PD and ATP5PB and ATP5MF and ATP5PF and ATP5MC1 and ATP5ME) or (ATP5MC3 and ATP5MG and NSF and ATP5PD and ATP5MF and ATP5PB and ATP5PF and ATP5ME) or (ATP5MG and NSF and ATP5PD and ATP5PB and ATP5MF and ATP5PF and ATP5ME and ATP5MC3) or (NSF and ATP5PB and ATP5PF and ATP5PD and ATP5ME and ATP5MG and ATP5MC2 and ATP5MF) or (ATP5MC3 and NSF and ATP5PB and ATP5PD and ATP5PF and ATP5ME and ATP5MG and ATP5MF) or (ATP5MC2 and NSF and ATP5MF and ATP5PF and ATP5PB and ATP5PD and ATP5ME and ATP5MG) or (ATP5MG and ATP5MC2 and NSF and ATP5PD and ATP5PF and ATP5MF and ATP5ME and ATP5PB) or (NSF and ATP5MF and ATP5PB and ATP5PD and ATP5ME and ATP5MC3 and ATP5MG and ATP5PF) or (ATP5MG and NSF and ATP5PD and ATP5PB and ATP5MF and ATP5PF and ATP5MC1 and ATP5ME) or (ATP5MC2 and NSF and ATP5PB and ATP5PD and ATP5ME and ATP5MG and ATP5PF and ATP5MF) or (ATP5MG and NSF and ATP5PD and ATP5MF and ATP5PB and ATP5PF and ATP5MC1 and ATP5ME) or (ATP5MG and NSF and ATP5MC1 and ATP5PD and ATP5MF and ATP5PB and ATP5PF and ATP5ME) or (ATP5MG and NSF and ATP5PD and ATP5MF and ATP5MC2 and ATP5PF and ATP5ME and ATP5PB) or (ATP5MC3 and NSF and ATP5PB and ATP5PD and ATP5ME and ATP5MG and ATP5PF and ATP5MF) or (ATP5MG and NSF and ATP5PD and ATP5MF and ATP5MC2 and ATP5PF and ATP5ME and ATP5PB) or (NSF and ATP5PB and ATP5PD and ATP5MC1 and ATP5ME and ATP5MG and ATP5MF and ATP5PF) or (ATP5MG and NSF and ATP5PD and ATP5MF and ATP5PB and ATP5PF and ATP5ME and ATP5MC3) or (ATP5MG and NSF and ATP5PD and ATP5MF and ATP5MC2 and ATP5PB and ATP5PF and ATP5ME) or (NSF and ATP5PD and ATP5PF and ATP5ME and ATP5PB and ATP5MG and ATP5MC2 and ATP5MF) or (ATP5MG and ATP5MC2 and NSF and ATP5PD and ATP5PB and ATP5PF and ATP5MF and ATP5ME) or (ATP5MG and NSF and ATP5PD and ATP5PB and ATP5PF and ATP5MF and ATP5ME and ATP5MC3) or (ATP5MG and NSF and ATP5PD and ATP5MF and ATP5MC3 and ATP5PF and ATP5ME and ATP5PB) or (ATP5MG and ATP5MC2 and NSF and ATP5PD and ATP5PF and ATP5PB and ATP5MF and ATP5ME) or (NSF and ATP5PB and ATP5PD and ATP5ME and ATP5MG and ATP5PF and ATP5MC3 and ATP5MF) or (ATP5MG and NSF and ATP5PD and ATP5PF and ATP5MF and ATP5PB and ATP5ME and ATP5MC3) or (NSF and ATP5PD and ATP5ME and ATP5PB and ATP5MG and ATP5MC3 and ATP5MF and ATP5PF) or (NSF and ATP5PD and ATP5MC1 and ATP5ME and ATP5PB and ATP5MG and ATP5PF and ATP5MF) or (ATP5MG and NSF and ATP5PD and ATP5PB and ATP5PF and ATP5MF and ATP5ME and ATP5MC3) or (ATP5MG and NSF and ATP5PD and ATP5PB and ATP5MC2 and ATP5PF and ATP5MF and ATP5ME) or (ATP5MC3 and NSF and ATP5PD and ATP5ME and ATP5PB and ATP5MG and ATP5MF and ATP5PF) or (ATP5MG and NSF and ATP5MC1 and ATP5PB and ATP5PD and ATP5PF and ATP5MF and ATP5ME) or (ATP5MC2 and NSF and ATP5PF and ATP5PB and ATP5PD and ATP5ME and ATP5MG and ATP5MF) or (ATP5MG and NSF and ATP5PD and ATP5PF and ATP5MF and ATP5MC3 and ATP5ME and ATP5PB) or (NSF and ATP5PB and ATP5PD and ATP5MC1 and ATP5ME and ATP5MG and ATP5PF and ATP5MF) or (ATP5MC3 and NSF and ATP5MF and ATP5PB and ATP5PF and ATP5PD and ATP5ME and ATP5MG) or (ATP5MG and NSF and ATP5PD and ATP5PB and ATP5PF and ATP5MF and ATP5MC3 and ATP5ME) or (ATP5MG and NSF and ATP5MC1 and ATP5PD and ATP5MF and ATP5PF and ATP5ME and ATP5PB) or (NSF and ATP5MF and ATP5PB and ATP5PD and ATP5ME and ATP5MG and ATP5MC2 and ATP5PF) or (ATP5MG and NSF and ATP5PD and ATP5PB and ATP5MF and ATP5MC2 and ATP5PF and ATP5ME) or (ATP5MG and NSF and ATP5PD and ATP5MF and ATP5PB and ATP5PF and ATP5MC1 and ATP5ME) or (ATP5MG and ATP5MC2 and NSF and ATP5PD and ATP5MF and ATP5PF and ATP5ME and ATP5PB) or (ATP5MG and NSF and ATP5MC1 and ATP5MF and ATP5PD and ATP5PF and ATP5ME and ATP5PB) or (NSF and ATP5PF and ATP5PD and ATP5ME and ATP5PB and ATP5MG and ATP5MC2 and ATP5MF)or (ATP5MG and NSF and ATP5PD and ATP5MF and ATP5MC2 and ATP5PB and ATP5PF and ATP5ME) or (ATP5MC3 and ATP5MG and NSF and ATP5PD and ATP5PB and ATP5PF and ATP5MF and ATP5ME) or (ATP5MG and NSF and ATP5MC1 and ATP5PB and ATP5PF and ATP5PD and ATP5MF and ATP5ME) or (ATP5MG and NSF and ATP5PD and ATP5MF and ATP5MC1 and ATP5PF and ATP5ME and ATP5PB) or (ATP5MC3 and ATP5MG and NSF and ATP5PD and ATP5MF and ATP5PF and ATP5ME and ATP5PB) or (NSF and ATP5PB and ATP5PD and ATP5ME and ATP5MG and ATP5MC2 and ATP5MF and ATP5PF) or (ATP5MC3 and ATP5MG and NSF and ATP5PD and ATP5PF and ATP5MF and ATP5ME and ATP5PB) or (ATP5MG and NSF and ATP5PD and ATP5MF and ATP5MC3 and ATP5PF and ATP5ME and ATP5PB) or (ATP5MG and NSF and ATP5PD and ATP5PB and ATP5MF and ATP5MC3 and ATP5PF and ATP5ME) or (ATP5MG and NSF and ATP5PD and ATP5PF and ATP5MF and ATP5ME and ATP5MC3 and ATP5PB) or (ATP5MG and NSF and ATP5PD and ATP5MF and ATP5PB and ATP5PF and ATP5ME and ATP5MC3) or (NSF and ATP5PB and ATP5PD and ATP5ME and ATP5MG and ATP5MF and ATP5PF and ATP5MC3) or (NSF and ATP5MF and ATP5PB and ATP5PD and ATP5PF and ATP5ME and ATP5MG and ATP5MC2) or (ATP5MG and NSF and ATP5MC1 and ATP5PD and ATP5MF and ATP5PF and ATP5ME and ATP5PB) or (NSF and ATP5PB and ATP5PD and ATP5PF and ATP5MC1 and ATP5ME and ATP5MG and ATP5MF) or (ATP5MG and NSF and ATP5MC1 and ATP5PD and ATP5PB and ATP5MF and ATP5PF and ATP5ME) or (ATP5MG and NSF and ATP5PD and ATP5MF and ATP5PF and ATP5MC2 and ATP5ME and ATP5PB) or (ATP5MG and NSF and ATP5MC1 and ATP5PD and ATP5PB and ATP5MF and ATP5PF and ATP5ME) or (NSF and ATP5PB and ATP5PD and ATP5PF and ATP5ME and ATP5MC3 and ATP5MG and ATP5MF) or (NSF and ATP5PD and ATP5ME and ATP5MC3 and ATP5PB and ATP5MG and ATP5MF and ATP5PF) or (ATP5MG and NSF and ATP5MC1 and ATP5PD and ATP5MF and ATP5PF and ATP5ME and ATP5PB) or (NSF and ATP5PB and ATP5PF and ATP5PD and ATP5ME and ATP5MG and ATP5MF and ATP5MC3) or (ATP5MG and NSF and ATP5PD and ATP5MC2 and ATP5PB and ATP5MF and ATP5PF and ATP5ME) or (NSF and ATP5PD and ATP5ME and ATP5MC3 and ATP5PB and ATP5MG and ATP5PF and ATP5MF) or (ATP5MG and NSF and ATP5PD and ATP5MF and ATP5PB and ATP5MC3 and ATP5PF and ATP5ME) or (ATP5MC3 and ATP5MG and NSF and ATP5PD and ATP5MF and ATP5PB and ATP5PF and ATP5ME) or (ATP5MG and NSF and ATP5PD and ATP5PB and ATP5MF and ATP5MC3 and ATP5PF and ATP5ME) or (ATP5MC2 and NSF and ATP5MF and ATP5PD and ATP5PF and ATP5ME and ATP5PB and ATP5MG) or (ATP5MG and NSF and ATP5PD and ATP5MF and ATP5PB and ATP5MC3 and ATP5PF and ATP5ME) or (NSF and ATP5PB and ATP5PD and ATP5ME and ATP5MC3 and ATP5MG and ATP5MF and ATP5PF) or (ATP5MC3 and ATP5MG and NSF and ATP5PD and ATP5MF and ATP5PB and ATP5PF and ATP5ME) or (ATP5MG and NSF and ATP5PD and ATP5MF and ATP5PF and ATP5MC1 and ATP5ME and ATP5PB) or (ATP5MG and NSF and ATP5PD and ATP5MF and ATP5PB and ATP5PF and ATP5MC1 and ATP5ME)or (NSF and ATP5PB and ATP5PD and ATP5MC1 and ATP5ME and ATP5MG and ATP5PF and ATP5MF) or (ATP5MG and NSF and ATP5PD and ATP5MF and ATP5PB and ATP5PF and ATP5MC1 and ATP5ME) or (ATP5MG and ATP5MC2 and NSF and ATP5PD and ATP5MF and ATP5PF and ATP5ME and ATP5PB) or (ATP5MG and NSF and ATP5PD and ATP5MF and ATP5MC3 and ATP5PF and ATP5ME and ATP5PB) or (ATP5MG and NSF and ATP5PD and ATP5MF and ATP5PB and ATP5MC2 and ATP5PF and ATP5ME) or (ATP5MG and NSF and ATP5PD and ATP5MF and ATP5MC2 and ATP5PF and ATP5ME and ATP5PB) or (ATP5MG and NSF and ATP5PD and ATP5PB and ATP5PF and ATP5MF and ATP5MC3 and ATP5ME) or (ATP5MG and ATP5MC2 and NSF and ATP5PD and ATP5PB and ATP5PF and ATP5MF and ATP5ME) or (ATP5MC3 and ATP5MG and NSF and ATP5PD and ATP5MF and ATP5PB and ATP5PF and ATP5ME) or (ATP5MC3 and NSF and ATP5PF and ATP5PB and ATP5PD and ATP5ME and ATP5MG and ATP5MF) or (NSF and ATP5PD and ATP5ME and ATP5MC3 and ATP5PB and ATP5MG and ATP5MF and ATP5PF) or (ATP5MC2 and NSF and ATP5PB and ATP5PF and ATP5PD and ATP5ME and ATP5MG and ATP5MF)or (ATP5MG and NSF and ATP5MC1 and ATP5MF and ATP5PD and ATP5PF and ATP5ME and ATP5PB) or (ATP5MC3 and NSF and ATP5MF and ATP5PB and ATP5PD and ATP5ME and ATP5MG and ATP5PF) or (NSF and ATP5MF and ATP5PB and ATP5PD and ATP5ME and ATP5MG and ATP5MC2 and ATP5PF) or (ATP5MG and NSF and ATP5MC1 and ATP5MF and ATP5PB and ATP5PD and ATP5PF and ATP5ME) or (ATP5MG and NSF and ATP5MC1 and ATP5MF and ATP5PB and ATP5PD and ATP5PF and ATP5ME) or (ATP5MG and NSF and ATP5MC1 and ATP5PD and ATP5MF and ATP5PB and ATP5PF and ATP5ME) or (ATP5MC3 and NSF and ATP5MF and ATP5PD and ATP5ME and ATP5PB and ATP5MG and ATP5PF) or (ATP5MC2 and NSF and ATP5PB and ATP5PF and ATP5PD and ATP5ME and ATP5MG and ATP5MF) or (ATP5MC3 and NSF and ATP5PB and ATP5PD and ATP5ME and ATP5MG and ATP5MF and ATP5PF) or (NSF and ATP5PD and ATP5MC1 and ATP5ME and ATP5PB and ATP5MG and ATP5MF and ATP5PF) or (ATP5MG and NSF and ATP5MC1 and ATP5PB and ATP5PD and ATP5MF and ATP5PF and ATP5ME) or (NSF and ATP5PB and ATP5PD and ATP5ME and ATP5MG and ATP5MC2 and ATP5PF and ATP5MF) or (NSF and ATP5PD and ATP5ME and ATP5MC3 and ATP5PB and ATP5MG and ATP5PF and ATP5MF) or (ATP5MC2 and NSF and ATP5PB and ATP5PD and ATP5ME and ATP5MG and ATP5MF and ATP5PF) or (NSF and ATP5MF and ATP5PF and ATP5PB and ATP5PD and ATP5ME and ATP5MG and ATP5MC2) or (NSF and ATP5PB and ATP5PD and ATP5MC1 and ATP5ME and ATP5MG and ATP5MF and ATP5PF) or (NSF and ATP5PB and ATP5PD and ATP5ME and ATP5MG and ATP5MF and ATP5PF and ATP5MC3) or (NSF and ATP5PF and ATP5PD and ATP5MC1 and ATP5ME and ATP5PB and ATP5MG and ATP5MF) or (ATP5MG and NSF and ATP5MC1 and ATP5PD and ATP5PF and ATP5MF and ATP5ME and ATP5PB) or (ATP5MG and NSF and ATP5PD and ATP5MF and ATP5PB and ATP5MC3 and ATP5PF and ATP5ME) or (ATP5MG and NSF and ATP5MC1 and ATP5PD and ATP5PF and ATP5PB and ATP5MF and ATP5ME) or (ATP5MG and NSF and ATP5PD and ATP5MF and ATP5PB and ATP5MC2 and ATP5PF and ATP5ME) or (ATP5MC2 and NSF and ATP5PB and ATP5PD and ATP5PF and ATP5ME and ATP5MG and ATP5MF) or (ATP5MG and NSF and ATP5MC1 and ATP5MF and ATP5PD and ATP5PF and ATP5ME and ATP5PB) or (ATP5MC3 and ATP5MG and NSF and ATP5PD and ATP5PB and ATP5PF and ATP5MF and ATP5ME) or (ATP5MG and NSF and ATP5PD and ATP5PB and ATP5PF and ATP5MF and ATP5MC1 and ATP5ME) or (ATP5MC3 and ATP5MG and NSF and ATP5PD and ATP5PB and ATP5MF and ATP5PF and ATP5ME) or (ATP5MC2 and NSF and ATP5PD and ATP5ME and ATP5PB and ATP5MG and ATP5MF and ATP5PF) or (ATP5MG and NSF and ATP5PD and ATP5PF and ATP5MF and ATP5MC1 and ATP5ME and ATP5PB) or (NSF and ATP5PD and ATP5ME and ATP5PB and ATP5MG and ATP5MF and ATP5PF and ATP5MC3) or (ATP5MG and NSF and ATP5PD and ATP5MF and ATP5PF and ATP5ME and ATP5MC3 and ATP5PB) or (ATP5MG and ATP5MC2 and NSF and ATP5PD and ATP5MF and ATP5PB and ATP5PF and ATP5ME) or (ATP5MC3 and ATP5MG and NSF and ATP5PD and ATP5MF and ATP5PF and ATP5ME and ATP5PB) or (NSF and ATP5PB and ATP5PD and ATP5PF and ATP5MC1 and ATP5ME and ATP5MG and ATP5MF) or (ATP5MG and NSF and ATP5PD and ATP5PB and ATP5MF and ATP5PF and ATP5MC3 and ATP5ME) or (ATP5MG and NSF and ATP5MC1 and ATP5PD and ATP5PB and ATP5MF and ATP5PF and ATP5ME) or (ATP5MG and ATP5MC2 and NSF and ATP5PD and ATP5MF and ATP5PB and ATP5PF and ATP5ME) or (ATP5MG and NSF and ATP5PD and ATP5MF and ATP5PB and ATP5MC2 and ATP5PF and ATP5ME) or (NSF and ATP5MF and ATP5PB and ATP5PF and ATP5PD and ATP5MC1 and ATP5ME and ATP5MG) or (ATP5MG and NSF and ATP5MC1 and ATP5PB and ATP5PD and ATP5PF and ATP5MF and ATP5ME) or (ATP5MG and NSF and ATP5PD and ATP5PB and ATP5MF and ATP5PF and ATP5ME and ATP5MC3) or (ATP5MC3 and ATP5MG and NSF and ATP5PD and ATP5PB and ATP5MF and ATP5PF and ATP5ME) or (ATP5MG and NSF and ATP5PD and ATP5MC2 and ATP5PF and ATP5MF and ATP5ME and ATP5PB) or (ATP5MG and NSF and ATP5MC1 and ATP5MF and ATP5PB and ATP5PD and ATP5PF and ATP5ME) or (ATP5MG and NSF and ATP5MC1 and ATP5MF and ATP5PB and ATP5PD and ATP5PF and ATP5ME) or (ATP5MG and NSF and ATP5PD and ATP5MF and ATP5MC2 and ATP5PF and ATP5ME and ATP5PB) or (ATP5MG and NSF and ATP5PD and ATP5MF and ATP5PB and ATP5PF and ATP5ME and ATP5MC3) or (ATP5MC3 and ATP5MG and NSF and ATP5PD and ATP5MF and ATP5PF and ATP5ME and ATP5PB) or (ATP5MC2 and NSF and ATP5PB and ATP5PD and ATP5ME and ATP5MG and ATP5PF and ATP5MF) or (NSF and ATP5MF and ATP5PB and ATP5PD and ATP5PF and ATP5MC1 and ATP5ME and ATP5MG) or (NSF and ATP5MF and ATP5PD and ATP5PF and ATP5ME and ATP5PB and ATP5MG and ATP5MC3) or (ATP5MG and NSF and ATP5PD and ATP5MF and ATP5PB and ATP5PF and ATP5ME and ATP5MC3) or (ATP5MG and NSF and ATP5PD and ATP5PB and ATP5MF and ATP5MC2 and ATP5PF and ATP5ME) or (ATP5MG and NSF and ATP5PD and ATP5MF and ATP5PF and ATP5MC1 and ATP5ME and ATP5PB) or (ATP5MG and NSF and ATP5PD and ATP5MF and ATP5PB and ATP5MC3 and ATP5PF and ATP5ME) or (ATP5MC3 and ATP5MG and NSF and ATP5PD and ATP5PF and ATP5MF and ATP5ME and ATP5PB) or (ATP5MC3 and ATP5MG and NSF and ATP5PD and ATP5MF and ATP5PB and ATP5PF and ATP5ME) or (ATP5MG and ATP5MC2 and NSF and ATP5PD and ATP5MF and ATP5PF and ATP5ME and ATP5PB) or (ATP5MC3 and NSF and ATP5PB and ATP5PD and ATP5PF and ATP5ME and ATP5MG and ATP5MF) or (ATP5MC3 and NSF and ATP5PB and ATP5PD and ATP5ME and ATP5MG and ATP5MF and ATP5PF) or (NSF and ATP5MF and ATP5PB and ATP5PD and ATP5ME and ATP5MG and ATP5MC2 and ATP5PF) or (NSF and ATP5PB and ATP5PD and ATP5PF and ATP5ME and ATP5MC3 and ATP5MG and ATP5MF) or (ATP5MG and NSF and ATP5PD and ATP5MF and ATP5PB and ATP5PF and ATP5ME and ATP5MC3) or (ATP5MG and ATP5MC2 and NSF and ATP5PD and ATP5MF and ATP5PF and ATP5ME and ATP5PB) or (ATP5MG and NSF and ATP5PD and ATP5PB and ATP5MF and ATP5PF and ATP5ME and ATP5MC3) or (NSF and ATP5MF and ATP5PB and ATP5PD and ATP5PF and ATP5MC1 and ATP5ME and ATP5MG) or (ATP5MC2 and NSF and ATP5PB and ATP5PD and ATP5PF and ATP5ME and ATP5MG and ATP5MF) or (ATP5MG and NSF and ATP5PD and ATP5MC2 and ATP5PF and ATP5MF and ATP5ME and ATP5PB) or (ATP5MG and NSF and ATP5MC1 and ATP5PD and ATP5PB and ATP5MF and ATP5PF and ATP5ME) or (ATP5MG and ATP5MC2 and NSF and ATP5PD and ATP5PB and ATP5MF and ATP5PF and ATP5ME) or (NSF and ATP5MF and ATP5PB and ATP5PD and ATP5ME and ATP5MG and ATP5MC2 and ATP5PF) or (ATP5MC3 and NSF and ATP5PF and ATP5PD and ATP5ME and ATP5PB and ATP5MG and ATP5MF) or (ATP5MG and NSF and ATP5MC1 and ATP5PB and ATP5PD and ATP5PF and ATP5MF and ATP5ME) or (ATP5MG and NSF and ATP5MC1 and ATP5PD and ATP5MF and ATP5PB and ATP5PF and ATP5ME) or (ATP5MG and NSF and ATP5MC1 and ATP5PB and ATP5MF and ATP5PD and ATP5PF and ATP5ME) or (ATP5MG and NSF and ATP5PD and ATP5PB and ATP5PF and ATP5MF and ATP5MC1 and ATP5ME) or (ATP5MG and NSF and ATP5PD and ATP5MF and ATP5PB and ATP5PF and ATP5ME and ATP5MC3) or (ATP5MC2 and NSF and ATP5MF and ATP5PB and ATP5PD and ATP5PF and ATP5ME and ATP5MG) or (NSF and ATP5PF and ATP5PD and ATP5ME and ATP5PB and ATP5MG and ATP5MC2 and ATP5MF) or (ATP5MG and NSF and ATP5MC1 and ATP5MF and ATP5PD and ATP5PF and ATP5ME and ATP5PB) or (ATP5MG and NSF and ATP5PD and ATP5PB and ATP5MC2 and ATP5MF and ATP5PF and ATP5ME) or (ATP5MC3 and ATP5MG and NSF and ATP5PD and ATP5MF and ATP5PB and ATP5PF and ATP5ME) or (NSF and ATP5PD and ATP5ME and ATP5PB and ATP5MG and ATP5MF and ATP5MC3 and ATP5PF) or (ATP5MG and ATP5MC2 and NSF and ATP5PD and ATP5MF and ATP5PF and ATP5ME and ATP5PB) or (ATP5MC2 and NSF and ATP5PB and ATP5PD and ATP5ME and ATP5MG and ATP5MF and ATP5PF) or (NSF and ATP5MF and ATP5PB and ATP5PD and ATP5PF and ATP5ME and ATP5MG and ATP5MC3) or (ATP5MG and NSF and ATP5PD and ATP5PB and ATP5MF and ATP5MC3 and ATP5PF and ATP5ME) or (ATP5MC2 and NSF and ATP5PB and ATP5PD and ATP5ME and ATP5MG and ATP5MF and ATP5PF) or (NSF and ATP5PF and ATP5PD and ATP5ME and ATP5MC3 and ATP5PB and ATP5MG and ATP5MF) or (ATP5MC2 and NSF and ATP5MF and ATP5PF and ATP5PD and ATP5ME and ATP5PB and ATP5MG) or (NSF and ATP5PB and ATP5PD and ATP5ME and ATP5MG and ATP5MC2 and ATP5PF and ATP5MF) or (ATP5MG and NSF and ATP5MC1 and ATP5PD and ATP5PF and ATP5MF and ATP5ME and ATP5PB) or (ATP5MC2 and NSF and ATP5PD and ATP5ME and ATP5PB and ATP5MG and ATP5MF and ATP5PF) or (NSF and ATP5PB and ATP5PD and ATP5PF and ATP5ME and ATP5MG and ATP5MC3 and ATP5MF) or (NSF and ATP5MF and ATP5PB and ATP5PF and ATP5PD and ATP5ME and ATP5MG and ATP5MC2) or (NSF and ATP5MF and ATP5PD and ATP5PF and ATP5ME and ATP5PB and ATP5MG and ATP5MC2) or (NSF and ATP5PD and ATP5PF and ATP5MC1 and ATP5ME and ATP5PB and ATP5MG and ATP5MF) or (ATP5MC3 and ATP5MG and NSF and ATP5PD and ATP5MF and ATP5PB and ATP5PF and ATP5ME) or (ATP5MG

Subsystem: Oxidative phosphorylation